# De Novo Triacylglycerol Biosynthesis TG(8:0/i-16:0/i-19:0) (SMP0106627, PW107668)

Organism: Rattus norvegicus
Category: Metabolic

## Summary
A triglyceride (TG, triacylglycerol, TAG, or triacylglyceride) is an ester derived from glycerol and three fatty acids. Triglycerides are the main constituents of body fat in humans and other animals, as well as vegetable fat. They are also present in the blood to enable the bidirectional transference of adipose fat and blood glucose from the liver, and are a major component of human skin oils (Wikipedia). De novo biosynthesis of triglycerides is also known as the phosphatidic acid pathway, and it is mainly associated with the liver and adipose tissue. All membrane-localized enzymes are coloured dark green in the image. First, dihydroxyacetone phosphate (or glycerone phosphate) from glycolysis is used by the cytosolic enzyme glycerol-3-phosphate dehydrogenase [NAD(+)] to synthesize sn-glycerol 3-phosphate. Second, the mitochondrial outer membrane enzyme glycerol-3-phosphate acyltransferase esterifies an acyl-group to the sn-1 position of sn-glycerol 3-phosphate to form 1-acyl-sn-glycerol 3-phosphate (lysophosphatidic acid or LPA). The next three steps are localized to the endoplasmic reticulum membrane. The enzyme 1-acyl-sn-glycerol-3-phosphate acyltransferase converts LPA into phosphatidic acid (1,2-diacyl-sn-glycerol 3-phosphate) by esterifying an acyl-group to the sn-2 position of the glycerol backbone. Next, magnesium-dependent phosphatidate phosphatase catalyzes the conversion of phosphatidic acid into diacylglycerol. Last, the enzyme diacylglycerol O-acyltransferase synthesizes triacylglycerol from diacylglycerol and a fatty acyl-CoA.

## Reactions
1. NADH + Dihydroxyacetone phosphate + Hydrogen Ion => NAD + Glycerol 3-phosphate; catalyst: Glycerol-3-phosphate dehydrogenase [NAD(+)], cytoplasmic (Gpd1l)
2. Octanoyl-CoA + Glycerol 3-phosphate => Coenzyme A + LPA(8:0/0:0); catalyst: Glycerol-3-phosphate acyltransferase 2, mitochondrial (Gpat2)
3. Transport: LPA(8:0/0:0) [Mitochondrial Outer Membrane] => LPA(8:0/0:0) [Endoplasmic Reticulum Membrane]
4. LPA(8:0/0:0) + Isohexadecanoyl-CoA => Coenzyme A + PA(8:0/i-16:0); catalyst: 1-acylglycerol-3-phosphate O-acyltransferase 1
5. Water + PA(8:0/i-16:0) => DG(8:0/i-16:0/0:0) + Phosphate; catalyst: Lipin 2
6. DG(8:0/i-16:0/0:0) + Isononadecanoyl-CoA => Coenzyme A + TG(8:0/i-16:0/i-19:0); catalyst: Diacylglycerol O-acyltransferase (Dgat1)

## Linked pathways
Glycolysis via Dihydroxyacetone phosphate

## Proteins
Glycerol-3-phosphate dehydrogenase [NAD(+)] (Gpd1l, D3ZAP9); Glycerol-3-phosphate acyltransferase 2, mitochondrial (Gpat2, D3ZI76); 1-acylglycerol-3-phosphate O-acyltransferase 1; Lipin 2; Diacylglycerol O-acyltransferase 1 (Dgat1, Q9ERM3)

## Metabolites
Coenzyme A; DG(8:0/i-16:0/0:0); Dihydroxyacetone phosphate; Glycerol 3-phosphate; Hydrogen Ion; Isohexadecanoyl-CoA; Isononadecanoyl-CoA; LPA(8:0/0:0); NAD; NADH; Octanoyl-CoA; PA(8:0/i-16:0); Phosphate; TG(8:0/i-16:0/i-19:0); Water